Cardiolipin Biosynthesis CL(22:5(4Z,7Z,10Z,13Z,16Z)/16:0/22:5(4Z,7Z,10Z,13Z,16Z)/18:0) (SMP0072243, PW073259)

Organism: Mus musculus
Category: Metabolic

Summary:
Cardiolipin (CL) is an important component of the inner mitochondrial membrane where it constitutes about 20% of the total lipid composition. It is essential for the optimal function of numerous enzymes that are involved in mitochondrial energy metabolism (Wikipedia). Cardiolipin biosynthesis occurs mainly in the mitochondria, but there also exists an alternative synthesis route for CDP-diacylglycerol that takes place in the endoplasmic reticulum. This second route may supplement this pathway. All membrane-localized enzymes are coloured dark green in the image. First, dihydroxyacetone phosphate (or glycerone phosphate) from glycolysis is used by the cytosolic enzyme glycerol-3-phosphate dehydrogenase [NAD(+)] to synthesize sn-glycerol 3-phosphate. Second, the mitochondrial outer membrane enzyme glycerol-3-phosphate acyltransferase esterifies an acyl-group to the sn-1 position of sn-glycerol 3-phosphate to form 1-acyl-sn-glycerol 3-phosphate (lysophosphatidic acid or LPA). Third, the enzyme 1-acyl-sn-glycerol-3-phosphate acyltransferase converts LPA into phosphatidic acid (PA or 1,2-diacyl-sn-glycerol 3-phosphate) by esterifying an acyl-group to the sn-2 position of the glycerol backbone. PA is then transferred to the inner mitochondrial membrane to continue cardiolipin synthesis. Fourth, magnesium-dependent phosphatidate cytidylyltransferase catalyzes the conversion of PA into CDP-diacylglycerol. Fifth, CDP-diacylglycerol--glycerol-3-phosphate 3-phosphatidyltransferase synthesizes phosphatidylglycerophosphate (PGP). Sixth, phosphatidylglycerophosphatase and protein-tyrosine phosphatase dephosphorylates PGP to form phosphatidylglycerol (PG). Last, cardiolipin synthase catalyzes the synthesis of cardiolipin by transferring a phosphatidyl group from a second CDP-diacylglycerol to PG. It requires a divalent metal cation cofactor.

Steps:
1. NADH + Dihydroxyacetone phosphate + Hydrogen Ion => NAD + Glycerol 3-phosphate; enzyme: Glycerol-3-phosphate dehydrogenase [NAD(+)], cytoplasmic (Gpd1)
2. Osbondoyl-CoA + Glycerol 3-phosphate => Coenzyme A + LPA(22:5(4Z,7Z,10Z,13Z,16Z)/0:0); enzyme: Glycerol-3-phosphate acyltransferase 1, mitochondrial (Gpam)
3. Palmityl-CoA + LPA(22:5(4Z,7Z,10Z,13Z,16Z)/0:0) => Coenzyme A + PA(22:5(4Z,7Z,10Z,13Z,16Z)/16:0); enzyme: 1-acyl-sn-glycerol-3-phosphate acyltransferase epsilon (Agpat5)
4. Transport: PA(22:5(4Z,7Z,10Z,13Z,16Z)/16:0) [Mitochondrial Outer Membrane] => PA(22:5(4Z,7Z,10Z,13Z,16Z)/16:0) [Mitochondrial Inner Membrane]
5. Cytidine triphosphate + PA(22:5(4Z,7Z,10Z,13Z,16Z)/16:0) => Pyrophosphate + CDP-DG(22:5(4Z,7Z,10Z,13Z,16Z)/16:0); enzyme: Phosphatidate cytidylyltransferase 2 (Cds2); EC 2.7.7.41
6. Glycerol 3-phosphate + CDP-DG(22:5(4Z,7Z,10Z,13Z,16Z)/16:0) => Cytidine monophosphate + PGP(22:5(4Z,7Z,10Z,13Z,16Z)/16:0); enzyme: CDP-diacylglycerol--glycerol-3-phosphate 3-phosphatidyltransferase, mitochondrial (Pgs1); EC 2.7.8.5
7. Water + PGP(22:5(4Z,7Z,10Z,13Z,16Z)/16:0) => PG(22:5(4Z,7Z,10Z,13Z,16Z)/16:0) + Phosphate; enzyme: Phosphatidylglycerophosphatase and protein-tyrosine phosphatase 1 (Ptpmt1)
8. CDP-DG(22:5(4Z,7Z,10Z,13Z,16Z)/18:0) + PG(22:5(4Z,7Z,10Z,13Z,16Z)/16:0) => Cytidine monophosphate + CL(22:5(4Z,7Z,10Z,13Z,16Z)/16:0/22:5(4Z,7Z,10Z,13Z,16Z)/18:0); enzyme: Cardiolipin synthase (CMP-forming) (Crls1)

Linked pathways:
Glycolysis via Dihydroxyacetone phosphate

Proteins:
Glycerol-3-phosphate acyltransferase 1, mitochondrial (Gpam, Q61586); Phosphatidylglycerophosphatase and protein-tyrosine phosphatase 1 (Ptpmt1, Q66GT5); CDP-diacylglycerol--glycerol-3-phosphate 3-phosphatidyltransferase, mitochondrial (Pgs1, Q8BHF7); Phosphatidate cytidylyltransferase 2 (Cds2, Q99L43); 1-acyl-sn-glycerol-3-phosphate acyltransferase epsilon (Agpat5, Q9D1E8); Cardiolipin synthase (CMP-forming) (Crls1, Q80ZM8); Glycerol-3-phosphate dehydrogenase [NAD(+)], cytoplasmic (Gpd1, P13707)

Metabolites:
CDP-DG(22:5(4Z,7Z,10Z,13Z,16Z)/16:0); CDP-DG(22:5(4Z,7Z,10Z,13Z,16Z)/18:0); CL(22:5(4Z,7Z,10Z,13Z,16Z)/16:0/22:5(4Z,7Z,10Z,13Z,16Z)/18:0); Coenzyme A; Cytidine monophosphate; Cytidine triphosphate; Dihydroxyacetone phosphate; Glycerol 3-phosphate; Hydrogen Ion; LPA(22:5(4Z,7Z,10Z,13Z,16Z)/0:0); NAD; NADH; Osbondoyl-CoA; PA(22:5(4Z,7Z,10Z,13Z,16Z)/16:0); PG(22:5(4Z,7Z,10Z,13Z,16Z)/16:0); PGP(22:5(4Z,7Z,10Z,13Z,16Z)/16:0); Palmityl-CoA; Phosphate; Pyrophosphate; Water